One subsystem of Path2Models BMID000000141703, a genome-scale metabolic model of Rickettsia prowazekii str. Katsinyian: 2 reactions and 1 gene.
The model assigns no subsystems; reactions are grouped by the KEGG pathway of their KEGG reaction, so a group may be only a fragment of its pathway. Arrows are two-way because the pipeline did not curate directions.

reaction | equation | compartment | EC | gene rule | PMID
L-tyrosine:2-oxoglutarate aminotransferase | 2-oxoglutarate + L-tyrosine zwitterion <-> 3-(4-hydroxyphenyl)pyruvate + L-glutamate | intracellular | 2.6.1.1, 2.6.1.5, 2.6.1.57, 2.6.1.9 | M9Y_00430 | -
L-Tyrosine:oxygen oxidoreductase (deaminating) | H(+) + H2O + dioxygen + L-tyrosine zwitterion <-> H(+) + NH4(+) + 3-(4-hydroxyphenyl)pyruvate + hydrogen peroxide | intracellular | 1.4.3.2 | M9Y_00430 | -

Subsystem: Isoquinoline alkaloid biosynthesis